59561.26 (emmamglass/ProbioticsAndWomensHealth): Selenocompound metabolism
Organism: Trueperella bernardiae
5 reactions and 12 genes.
The model file names no subsystems; reactions are grouped by the subsystem or pathway that their identifiers have in BiGG, VMH, KEGG or MetaCyc, so a group may be only a fragment of its pathway.
Gene identifiers with a prefix, such as tum:CBW65_19860, appear to be sequence matches in KEGG and can belong to other species.

- Selenite + 3 NADPH + 4 H+ ⇌ Selenide + 3 H2O + 3 NADP in the cytosol. Hydrogen selenide:NADP+ oxidoreductase (EC 1.8.1.-, 1.8.1.9), encoded by tum:CBW65_19860 or req:REQ_25220 or mmar:MODMU_4032 or tpy:CQ11_07540.
- Methylselenic acid + 2 NADPH + 3 H+ ⇌ Methaneselenol + 2 H2O + 2 NADP in the cytosol. methaneselenol:NADP+ oxidoreductase (EC 1.8.1.9), encoded by tum:CBW65_19860 or req:REQ_25220 or mmar:MODMU_4032 or tpy:CQ11_07540.
- Selenate + ATP ⇌ PPi + Adenylylselenate in the cytosol. ATP:selenate adenylyltransferase (EC 2.7.7.4), encoded by rha:RHA1_ro01267 or bja:bll1475 or rpa:RPA0753 or aol:S58_11700 or alus:STSP2_00020.
- Selenocystathionine + H2O ⇌ NH3 + Pyruvate + Selenohomocysteine in the cytosol. Selenocystathionine L-homocysteine-lyase (deaminating) (EC 4.4.1.8), encoded by tpy:CQ11_03715.
- Selenohomocysteine + 5-Methyltetrahydropteroyltri-L-glutamate ⇌ Tetrahydropteroyltri-L-glutamate + Selenomethionine in the cytosol. 5-methyltetrahydropteroyltri-L-glutamate:L-selenohomocysteine Se-methyltransferase (EC 2.1.1.13, 2.1.1.14), encoded by tbw:NCTC13354_01504 or gry:D7I44_01340.